One subsystem of AGORA2 Escherichia coli 2733950, a genome-scale metabolic model of Escherichia coli 2733950, version 2.01: 1162 reactions (part 6 of 6).

- H+ [periplasm] + SCH 488128 [periplasm] => H+ [cytosol] + SCH 488128 [cytosol]. Glucuronate transport in via proton symport SCH 488128, periplasmatic, no gene assigned.
- SCH 57871 Glucuronide [extracellular space] <=> SCH 57871 Glucuronide [periplasm]. SCH 57871 Glucuronide diffusion extracellular to periplasm, no gene assigned.
- H+ [periplasm] + SCH 57871 Glucuronide [periplasm] => H+ [cytosol] + SCH 57871 Glucuronide [cytosol]. Glucuronate transport in via proton symport SCH 57871 Glucuronide, periplasmatic, no gene assigned.
- SCH 57871 [cytosol] => SCH 57871 [periplasm]. beta-glucuronidase reaction product export SCH 57871, periplasmatic, no gene assigned.
- SCH 57871 [extracellular space] <=> SCH 57871 [periplasm]. SCH 57871 diffusion extracellular to periplasm, no gene assigned.
- selenite [extracellular space] <=> selenite [periplasm]. selenite diffusion extracellular to periplasm, no gene assigned.
- selenate [extracellular space] <=> selenate [periplasm]. selenate diffusion extracellular to periplasm, no gene assigned.
- D-serine [extracellular space] <=> D-serine [periplasm]. D-serine diffusion extracellular to periplasm, no gene assigned.
- H+ [periplasm] + D-serine [periplasm] <=> H+ [cytosol] + D-serine [cytosol]. d_Serine transport via proton symport, periplasmatic, no gene assigned.
- L-serine [extracellular space] <=> L-serine [periplasm]. L-serine diffusion extracellular to periplasm, no gene assigned.
- H+ [periplasm] + L-serine [periplasm] => H+ [cytosol] + L-serine [cytosol]. Major Facilitator (Mfs) Tcdb:2.A.18.8.1, periplasmatic, no gene assigned.
- L-serine [periplasm] <=> L-serine [cytosol]. Major Facilitator (Mfs) Tcdb:2.A.1.44.1, periplasmatic, no gene assigned.
- Nw 1689 Acyl Glucuronide [extracellular space] <=> Nw 1689 Acyl Glucuronide [periplasm]. Nw 1689 Acyl Glucuronide diffusion extracellular to periplasm, no gene assigned.
- H+ [periplasm] + Nw 1689 Acyl Glucuronide [periplasm] => H+ [cytosol] + Nw 1689 Acyl Glucuronide [cytosol]. Glucuronate transport in via proton symport Nw 1689 Acyl Glucuronide, periplasmatic, no gene assigned.
- Nw 1689 (N-Dealkylated Safinamide) [cytosol] => Nw 1689 (N-Dealkylated Safinamide) [periplasm]. beta-glucuronidase reaction product export Nw 1689 (N-Dealkylated Safinamide), periplasmatic, no gene assigned.
- Nw 1689 (N-Dealkylated Safinamide) [extracellular space] <=> Nw 1689 (N-Dealkylated Safinamide) [periplasm]. Nw 1689 (N-Dealkylated Safinamide) diffusion extracellular to periplasm, no gene assigned.
- Sulfathiazole Glucuronide [extracellular space] <=> Sulfathiazole Glucuronide [periplasm]. Sulfathiazole Glucuronide diffusion extracellular to periplasm, no gene assigned.
- H+ [periplasm] + Sulfathiazole Glucuronide [periplasm] => H+ [cytosol] + Sulfathiazole Glucuronide [cytosol]. Glucuronate transport in via proton symport Sulfathiazole Glucuronide, periplasmatic, no gene assigned.
- Sulfathiazole [cytosol] => Sulfathiazole [periplasm]. beta-glucuronidase reaction product export Sulfathiazole, periplasmatic, no gene assigned.
- Sulfathiazole [extracellular space] <=> Sulfathiazole [periplasm]. Sulfathiazole diffusion extracellular to periplasm, no gene assigned.
- Siroheme [extracellular space] <=> Siroheme [periplasm]. Siroheme diffusion extracellular to periplasm, no gene assigned.
- ATP [cytosol] + H2O [cytosol] + Siroheme [periplasm] => ADP [cytosol] + H+ [cytosol] + phosphate [cytosol] + Siroheme [cytosol]. Siroheme transport via ABC system, periplasmatic, no gene assigned.
- simvastatin-acyl-glucuronide [extracellular space] <=> simvastatin-acyl-glucuronide [periplasm]. simvastatin-acyl-glucuronide diffusion extracellular to periplasm, no gene assigned.
- H+ [periplasm] + simvastatin-acyl-glucuronide [periplasm] => H+ [cytosol] + simvastatin-acyl-glucuronide [cytosol]. Glucuronate transport in via proton symport simvastatin-acyl-glucuronide, periplasmatic, no gene assigned.
- 2-Sulfamoylacetylphenol Glucuronide [extracellular space] <=> 2-Sulfamoylacetylphenol Glucuronide [periplasm]. 2-Sulfamoylacetylphenol Glucuronide diffusion extracellular to periplasm, no gene assigned.
- H+ [periplasm] + 2-Sulfamoylacetylphenol Glucuronide [periplasm] => H+ [cytosol] + 2-Sulfamoylacetylphenol Glucuronide [cytosol]. Glucuronate transport in via proton symport 2-Sulfamoylacetylphenol Glucuronide, periplasmatic, no gene assigned.
- 2-Sulfamoylacetylphenol [cytosol] => 2-Sulfamoylacetylphenol [periplasm]. beta-glucuronidase reaction product export 2-Sulfamoylacetylphenol, periplasmatic, no gene assigned.
- 2-Sulfamoylacetylphenol [extracellular space] <=> 2-Sulfamoylacetylphenol [periplasm]. 2-Sulfamoylacetylphenol diffusion extracellular to periplasm, no gene assigned.
- simvastatin dihydroxy acid form [cytosol] => simvastatin dihydroxy acid form [periplasm]. beta-glucuronidase reaction product export simvastatin dihydroxy acid form, periplasmatic, no gene assigned.
- simvastatin dihydroxy acid form [extracellular space] <=> simvastatin dihydroxy acid form [periplasm]. simvastatin dihydroxy acid form diffusion extracellular to periplasm, no gene assigned.
- SN38 glucuronide [extracellular space] <=> SN38 glucuronide [periplasm]. SN38 glucuronide diffusion extracellular to periplasm, no gene assigned.
- H+ [periplasm] + SN38 glucuronide [periplasm] => H+ [cytosol] + SN38 glucuronide [cytosol]. Glucuronate transport in via proton symport SN38 glucuronide, periplasmatic, no gene assigned.
- SN-38 [cytosol] => SN-38 [periplasm]. beta-glucuronidase reaction product export SN-38 (active metabolite of irinotecan), periplasmatic, no gene assigned.
- SN-38 [extracellular space] <=> SN-38 [periplasm]. SN-38 diffusion extracellular to periplasm, no gene assigned.
- sulfate [extracellular space] <=> sulfate [periplasm]. sulfate diffusion extracellular to periplasm, no gene assigned.
- H+ [periplasm] + sulfate [periplasm] <=> H+ [cytosol] + sulfate [cytosol]. sulfate transport in via proton symport, periplasmatic, no gene assigned.
- ATP [cytosol] + H2O [cytosol] + sulfate [periplasm] => ADP [cytosol] + H+ [cytosol] + phosphate [cytosol] + sulfate [cytosol]. sulfate transport via ABC system, periplasmatic (EC 3.6.3.25), no gene assigned.
- Spermidine [extracellular space] <=> Spermidine [periplasm]. Spermidine diffusion extracellular to periplasm, no gene assigned.
- ATP [cytosol] + H2O [cytosol] + Spermidine [periplasm] => ADP [cytosol] + H+ [cytosol] + phosphate [cytosol] + Spermidine [cytosol]. spermidine transport via ABC system, periplasmatic (EC 3.6.3.31), no gene assigned.
- Sulfinpyrazone Glucuronide [extracellular space] <=> Sulfinpyrazone Glucuronide [periplasm]. Sulfinpyrazone Glucuronide diffusion extracellular to periplasm, no gene assigned.
- H+ [periplasm] + Sulfinpyrazone Glucuronide [periplasm] => H+ [cytosol] + Sulfinpyrazone Glucuronide [cytosol]. Glucuronate transport in via proton symport Sulfinpyrazone Glucuronide, periplasmatic, no gene assigned.
- Sulfinpyrazone Sulfone Glucuronide [extracellular space] <=> Sulfinpyrazone Sulfone Glucuronide [periplasm]. Sulfinpyrazone Sulfone Glucuronide diffusion extracellular to periplasm, no gene assigned.
- H+ [periplasm] + Sulfinpyrazone Sulfone Glucuronide [periplasm] => H+ [cytosol] + Sulfinpyrazone Sulfone Glucuronide [cytosol]. Glucuronate transport in via proton symport Sulfinpyrazone Sulfone Glucuronide, periplasmatic, no gene assigned.
- Sulfinpyrazone Sulfone [cytosol] => Sulfinpyrazone Sulfone [periplasm]. beta-glucuronidase reaction product export Sulfinpyrazone Sulfone, periplasmatic, no gene assigned.
- Sulfinpyrazone Sulfone [extracellular space] <=> Sulfinpyrazone Sulfone [periplasm]. Sulfinpyrazone Sulfone diffusion extracellular to periplasm, no gene assigned.
- Sulfinpyrazone [cytosol] => Sulfinpyrazone [periplasm]. beta-glucuronidase reaction product export Sulfinpyrazone, periplasmatic, no gene assigned.
- Sulfinpyrazone [extracellular space] <=> Sulfinpyrazone [periplasm]. Sulfinpyrazone diffusion extracellular to periplasm, no gene assigned.
- Sitagliptin M3 (Ether Glucuronide Conjugate Of A Hydroxylated Derivative) [extracellular space] <=> Sitagliptin M3 (Ether Glucuronide Conjugate Of A Hydroxylated Derivative) [periplasm]. Sitagliptin M3 (Ether Glucuronide Conjugate Of A Hydroxylated Derivative) diffusion extracellular to periplasm, no gene assigned.
- H+ [periplasm] + Sitagliptin M3 (Ether Glucuronide Conjugate Of A Hydroxylated Derivative) [periplasm] => H+ [cytosol] + Sitagliptin M3 (Ether Glucuronide Conjugate Of A Hydroxylated Derivative) [cytosol]. Glucuronate transport in via proton symport Sitagliptin M3 (Ether Glucuronide Conjugate Of A Hydroxylated Derivative), periplasm... <Preview truncated at 128 characters>, no gene assigned.
- Sitagliptin M4 (N-Carbomyl Glucuronide Conjugate) [extracellular space] <=> Sitagliptin M4 (N-Carbomyl Glucuronide Conjugate) [periplasm]. Sitagliptin M4 (N-Carbomyl Glucuronide Conjugate) diffusion extracellular to periplasm, no gene assigned.
- H+ [periplasm] + Sitagliptin M4 (N-Carbomyl Glucuronide Conjugate) [periplasm] => H+ [cytosol] + Sitagliptin M4 (N-Carbomyl Glucuronide Conjugate) [cytosol]. Glucuronate transport in via proton symport Sitagliptin M4 (N-Carbomyl Glucuronide Conjugate), periplasmatic, no gene assigned.
- Sitagliptin [cytosol] => Sitagliptin [periplasm]. beta-glucuronidase reaction product export Sitagliptin, periplasmatic, no gene assigned.
- Sitagliptin [extracellular space] <=> Sitagliptin [periplasm]. Sitagliptin diffusion extracellular to periplasm, no gene assigned.
- Stachyose [extracellular space] <=> Stachyose [periplasm]. Stachyose diffusion extracellular to periplasm, no gene assigned.
- ATP [cytosol] + H2O [cytosol] + Stachyose [periplasm] => ADP [cytosol] + H+ [cytosol] + phosphate [cytosol] + Stachyose [cytosol]. stachyose transport via ABC system (import), periplasmatic, no gene assigned.
- Sucrose [extracellular space] <=> Sucrose [periplasm]. Sucrose diffusion extracellular to periplasm, no gene assigned.
- Phosphoenolpyruvate [cytosol] + Sucrose [periplasm] => Pyruvate [cytosol] + Sucrose 6-phosphate [cytosol]. sucrose transport via PEP:Pyr PTS, periplasmatic, no gene assigned.
- sulfoacetate [extracellular space] <=> sulfoacetate [periplasm]. sulfoacetate diffusion extracellular to periplasm, no gene assigned.
- ATP [cytosol] + H2O [cytosol] + sulfoacetate [periplasm] => ADP [cytosol] + H+ [cytosol] + phosphate [cytosol] + sulfoacetate [cytosol]. sulfoacetate transport via ABC system, periplasmatic, no gene assigned.
- S-4-Hydroxywarfarin Glucuronate [extracellular space] <=> S-4-Hydroxywarfarin Glucuronate [periplasm]. S-4-Hydroxywarfarin Glucuronate diffusion extracellular to periplasm, no gene assigned.
- S-4-Hydroxywarfarin Glucuronate [periplasm] + H+ [periplasm] => S-4-Hydroxywarfarin Glucuronate [cytosol] + H+ [cytosol]. Glucuronate transport in via proton symport S-4-Hydroxywarfarin Glucuronate, periplasmatic, no gene assigned.
- S-4-Hydroxywarfarin [cytosol] => S-4-Hydroxywarfarin [periplasm]. beta-glucuronidase reaction product export S-4-Hydroxywarfarin, periplasmatic, no gene assigned.
- S-4-Hydroxywarfarin [extracellular space] <=> S-4-Hydroxywarfarin [periplasm]. S-4-Hydroxywarfarin diffusion extracellular to periplasm, no gene assigned.
- S-6-Hydroxywarfarin Glucuronate [extracellular space] <=> S-6-Hydroxywarfarin Glucuronate [periplasm]. S-6-Hydroxywarfarin Glucuronate diffusion extracellular to periplasm, no gene assigned.
- S-6-Hydroxywarfarin Glucuronate [periplasm] + H+ [periplasm] => S-6-Hydroxywarfarin Glucuronate [cytosol] + H+ [cytosol]. Glucuronate transport in via proton symport S-6-Hydroxywarfarin Glucuronate, periplasmatic, no gene assigned.
- S-6-Hydroxywarfarin [cytosol] => S-6-Hydroxywarfarin [periplasm]. beta-glucuronidase reaction product export S-6-Hydroxywarfarin, periplasmatic, no gene assigned.
- S-6-Hydroxywarfarin [extracellular space] <=> S-6-Hydroxywarfarin [periplasm]. S-6-Hydroxywarfarin diffusion extracellular to periplasm, no gene assigned.
- D-Tagaturonate [extracellular space] <=> D-Tagaturonate [periplasm]. D-Tagaturonate diffusion extracellular to periplasm, no gene assigned.
- ATP [cytosol] + H2O [cytosol] + D-Tagaturonate [periplasm] => ADP [cytosol] + H+ [cytosol] + phosphate [cytosol] + D-Tagaturonate [cytosol]. D-Tagaturonate transport via ABC system, periplasmatic, no gene assigned.
- N-(2-Methyl-3-Chlorophenyl)-Anthranilic Acid [extracellular space] <=> N-(2-Methyl-3-Chlorophenyl)-Anthranilic Acid [periplasm]. N-(2-Methyl-3-Chlorophenyl)-Anthranilic Acid diffusion extracellular to periplasm, no gene assigned.
- H+ [periplasm] + N-(2-Methyl-3-Chlorophenyl)-Anthranilic Acid [periplasm] => H+ [cytosol] + N-(2-Methyl-3-Chlorophenyl)-Anthranilic Acid [cytosol]. Glucuronate transport in via proton symport N-(2-Methyl-3-Chlorophenyl)-Anthranilic Acid, periplasmatic, no gene assigned.
- Taurine [extracellular space] <=> Taurine [periplasm]. Taurine diffusion extracellular to periplasm, no gene assigned.
- ATP [cytosol] + H2O [cytosol] + Taurine [periplasm] => ADP [cytosol] + H+ [cytosol] + phosphate [cytosol] + Taurine [cytosol]. taurine transport via ABC system, periplasmatic (EC 3.6.3.36), no gene assigned.
- taurocholate [extracellular space] <=> taurocholate [periplasm]. Taurocholate diffusion extracellular to periplasm, no gene assigned.
- taurochenodeoxycholate [extracellular space] <=> taurochenodeoxycholate [periplasm]. taurochenodeoxycholate diffusion extracellular to periplasm, no gene assigned.
- Taurodeoxycholic acid [extracellular space] <=> Taurodeoxycholic acid [periplasm]. Taurodeoxycholic acid diffusion extracellular to periplasm, no gene assigned.
- Troglitazone Glucuronide [extracellular space] <=> Troglitazone Glucuronide [periplasm]. Troglitazone Glucuronide diffusion extracellular to periplasm, no gene assigned.
- H+ [periplasm] + Troglitazone Glucuronide [periplasm] => H+ [cytosol] + Troglitazone Glucuronide [cytosol]. Glucuronate transport in via proton symport Troglitazone Glucuronide, periplasmatic, no gene assigned.
- Troglitazone [cytosol] => Troglitazone [periplasm]. beta-glucuronidase reaction product export Troglitazone, periplasmatic, no gene assigned.
- Troglitazone [extracellular space] <=> Troglitazone [periplasm]. Troglitazone diffusion extracellular to periplasm, no gene assigned.
- 5,6,7,8-Tetrahydrofolate [cytosol] => 5,6,7,8-Tetrahydrofolate [periplasm]. Tetrahydrofolate secretion, periplasmatic, no gene assigned.
- 5,6,7,8-Tetrahydrofolate [extracellular space] <=> 5,6,7,8-Tetrahydrofolate [periplasm]. 5,6,7,8-Tetrahydrofolate diffusion extracellular to periplasm, no gene assigned.
- Thiamin [extracellular space] <=> Thiamin [periplasm]. Thiamin diffusion extracellular to periplasm, no gene assigned.
- ATP [cytosol] + H2O [cytosol] + Thiamin [periplasm] => ADP [cytosol] + H+ [cytosol] + phosphate [cytosol] + Thiamin [cytosol]. thiamine transport via ABC system, periplasmatic, no gene assigned.
- Thiamin [cytosol] => Thiamin [periplasm]. Thiamine export via diffusion, periplasmatic, no gene assigned.
- L-threonine [extracellular space] <=> L-threonine [periplasm]. L-threonine diffusion extracellular to periplasm, no gene assigned.
- H+ [periplasm] + L-threonine [periplasm] <=> H+ [cytosol] + L-threonine [cytosol]. L-threonine reversible transport via proton symport, periplasmatic, no gene assigned.
- thiomethyl-sulphoxide-conjugate-acetaminophen [cytosol] => thiomethyl-sulphoxide-conjugate-acetaminophen [periplasm]. beta-glucuronidase reaction product export thiomethyl-sulphoxide-conjugate-acetaminophen, periplasmatic, no gene assigned.
- thiomethyl-sulphoxide-conjugate-acetaminophen [extracellular space] <=> thiomethyl-sulphoxide-conjugate-acetaminophen [periplasm]. thiomethyl-sulphoxide-conjugate-acetaminophen diffusion extracellular to periplasm, no gene assigned.
- Thymidine [extracellular space] <=> Thymidine [periplasm]. Thymidine diffusion extracellular to periplasm, no gene assigned.
- H+ [periplasm] + Thymidine [periplasm] <=> H+ [cytosol] + Thymidine [cytosol]. Thymidine Transport in via Proton Symport Reversible, periplasmatic, no gene assigned.
- Sodium [periplasm] + Thymidine [periplasm] => Sodium [cytosol] + Thymidine [cytosol]. Thymidine Transport in via Sodium Symport, periplasmatic, no gene assigned.
- Tolfenamic Acid 1A [cytosol] => Tolfenamic Acid 1A [periplasm]. beta-glucuronidase reaction product export Tolfenamic Acid 1A, periplasmatic, no gene assigned.
- Tolfenamic Acid 1A [extracellular space] <=> Tolfenamic Acid 1A [periplasm]. Tolfenamic Acid 1A diffusion extracellular to periplasm, no gene assigned.
- Tolfenamic Acid 1B [cytosol] => Tolfenamic Acid 1B [periplasm]. beta-glucuronidase reaction product export Tolfenamic Acid 1B, periplasmatic, no gene assigned.
- Tolfenamic Acid 1B [extracellular space] <=> Tolfenamic Acid 1B [periplasm]. Tolfenamic Acid 1B diffusion extracellular to periplasm, no gene assigned.
- Tolfenamic Acid 1X [cytosol] => Tolfenamic Acid 1X [periplasm]. beta-glucuronidase reaction product export Tolfenamic Acid 1X, periplasmatic, no gene assigned.
- Tolfenamic Acid 1X [extracellular space] <=> Tolfenamic Acid 1X [periplasm]. Tolfenamic Acid 1X diffusion extracellular to periplasm, no gene assigned.
- Tolfenamic Acid 2A [cytosol] => Tolfenamic Acid 2A [periplasm]. beta-glucuronidase reaction product export Tolfenamic Acid 2A, periplasmatic, no gene assigned.
- Tolfenamic Acid 2A [extracellular space] <=> Tolfenamic Acid 2A [periplasm]. Tolfenamic Acid 2A diffusion extracellular to periplasm, no gene assigned.
- Tolfenamic Acid 2 [cytosol] => Tolfenamic Acid 2 [periplasm]. beta-glucuronidase reaction product export Tolfenamic Acid 2, periplasmatic, no gene assigned.
- Tolfenamic Acid 2 [extracellular space] <=> Tolfenamic Acid 2 [periplasm]. Tolfenamic Acid 2 diffusion extracellular to periplasm, no gene assigned.
- Tolfenamic Acid 3 [cytosol] => Tolfenamic Acid 3 [periplasm]. beta-glucuronidase reaction product export Tolfenamic Acid 3, periplasmatic, no gene assigned.
- Tolfenamic Acid 3 [extracellular space] <=> Tolfenamic Acid 3 [periplasm]. Tolfenamic Acid 3 diffusion extracellular to periplasm, no gene assigned.
- Tolfenamic Acid 4 [cytosol] => Tolfenamic Acid 4 [periplasm]. beta-glucuronidase reaction product export Tolfenamic Acid 4, periplasmatic, no gene assigned.
- Tolfenamic Acid 4 [extracellular space] <=> Tolfenamic Acid 4 [periplasm]. Tolfenamic Acid 4 diffusion extracellular to periplasm, no gene assigned.
- N-(2-Hydroxymethyl-3-Chlorophenyl)-Anthranilic Acid [extracellular space] <=> N-(2-Hydroxymethyl-3-Chlorophenyl)-Anthranilic Acid [periplasm]. N-(2-Hydroxymethyl-3-Chlorophenyl)-Anthranilic Acid  diffusion extracellular to periplasm, no gene assigned.
- H+ [periplasm] + N-(2-Hydroxymethyl-3-Chlorophenyl)-Anthranilic Acid [periplasm] => H+ [cytosol] + N-(2-Hydroxymethyl-3-Chlorophenyl)-Anthranilic Acid [cytosol]. Glucuronate transport in via proton symport N-(2-Hydroxymethyl-3-Chlorophenyl)-Anthranilic Acid, periplasmatic, no gene assigned.
- N-(2-Hydroxymethyl-3-Chloro-4-Hydroxyphenyl)-Anthranilic Acid [extracellular space] <=> N-(2-Hydroxymethyl-3-Chloro-4-Hydroxyphenyl)-Anthranilic Acid [periplasm]. N-(2-Hydroxymethyl-3-Chloro-4-Hydroxyphenyl)-Anthranilic Acid  diffusion extracellular to periplasm, no gene assigned.
- H+ [periplasm] + N-(2-Hydroxymethyl-3-Chloro-4-Hydroxyphenyl)-Anthranilic Acid [periplasm] => H+ [cytosol] + N-(2-Hydroxymethyl-3-Chloro-4-Hydroxyphenyl)-Anthranilic Acid [cytosol]. Glucuronate transport in via proton symport N-(2-Hydroxymethyl-3-Chloro-4-Hydroxyphenyl)-Anthranilic Acid, periplasmatic, no gene assigned.
- N-(2-Formyl-3-Chlorophenyl) Anthranilic Acid [extracellular space] <=> N-(2-Formyl-3-Chlorophenyl) Anthranilic Acid [periplasm]. N-(2-Formyl-3-Chlorophenyl) Anthranilic Acid  diffusion extracellular to periplasm, no gene assigned.
- H+ [periplasm] + N-(2-Formyl-3-Chlorophenyl) Anthranilic Acid [periplasm] => H+ [cytosol] + N-(2-Formyl-3-Chlorophenyl) Anthranilic Acid [cytosol]. Glucuronate transport in via proton symport N-(2-Formyl-3-Chlorophenyl) Anthranilic Acid, periplasmatic, no gene assigned.
- Tolfenamic Acid M4A [extracellular space] <=> Tolfenamic Acid M4A [periplasm]. Tolfenamic Acid M4A diffusion extracellular to periplasm, no gene assigned.
- H+ [periplasm] + Tolfenamic Acid M4A [periplasm] => H+ [cytosol] + Tolfenamic Acid M4A [cytosol]. Glucuronate transport in via proton symport Tolfenamic Acid M4A, periplasmatic, no gene assigned.
- N-(2-Methyl-3- Chloro-4-Hydroxyphenyl)-Anthranilic Acid [extracellular space] <=> N-(2-Methyl-3- Chloro-4-Hydroxyphenyl)-Anthranilic Acid [periplasm]. N-(2-Methyl-3- Chloro-4-Hydroxyphenyl)-Anthranilic Acid  diffusion extracellular to periplasm, no gene assigned.
- H+ [periplasm] + N-(2-Methyl-3- Chloro-4-Hydroxyphenyl)-Anthranilic Acid [periplasm] => H+ [cytosol] + N-(2-Methyl-3- Chloro-4-Hydroxyphenyl)-Anthranilic Acid [cytosol]. Glucuronate transport in via proton symport N-(2-Methyl-3- Chloro-4-Hydroxyphenyl)-Anthranilic Acid, periplasmatic, no gene assigned.
- Tolfenamic Acid M5A [extracellular space] <=> Tolfenamic Acid M5A [periplasm]. Tolfenamic Acid M5A diffusion extracellular to periplasm, no gene assigned.
- H+ [periplasm] + Tolfenamic Acid M5A [periplasm] => H+ [cytosol] + Tolfenamic Acid M5A [cytosol]. Glucuronate transport in via proton symport Tolfenamic Acid M5A, periplasmatic, no gene assigned.
- Tolfenamic Acid M5B [extracellular space] <=> Tolfenamic Acid M5B [periplasm]. Tolfenamic Acid M5B diffusion extracellular to periplasm, no gene assigned.
- H+ [periplasm] + Tolfenamic Acid M5B [periplasm] => H+ [cytosol] + Tolfenamic Acid M5B [cytosol]. Glucuronate transport in via proton symport Tolfenamic Acid M5B, periplasmatic, no gene assigned.
- N-(2-Methyl-3-Chloro-5-Hydroxyphenyl)-Anthranilic Acid [extracellular space] <=> N-(2-Methyl-3-Chloro-5-Hydroxyphenyl)-Anthranilic Acid [periplasm]. N-(2-Methyl-3-Chloro-5-Hydroxyphenyl)-Anthranilic Acid  diffusion extracellular to periplasm, no gene assigned.
- H+ [periplasm] + N-(2-Methyl-3-Chloro-5-Hydroxyphenyl)-Anthranilic Acid [periplasm] => H+ [cytosol] + N-(2-Methyl-3-Chloro-5-Hydroxyphenyl)-Anthranilic Acid [cytosol]. Glucuronate transport in via proton symport N-(2-Methyl-3-Chloro-5-Hydroxyphenyl)-Anthranilic Acid, periplasmatic, no gene assigned.
- N-(2-Methyl-3-Chloro-5-Hydroxyphenyl)-Anthranilic Acid [cytosol] => N-(2-Methyl-3-Chloro-5-Hydroxyphenyl)-Anthranilic Acid [periplasm]. beta-glucuronidase reaction product export N-(2-Methyl-3-Chloro-5-Hydroxyphenyl)-Anthranilic Acid, periplasmatic, no gene assigned.
- N-(2-Carboxy-3-Chlorophenyl)-Anthranilic Acid [extracellular space] <=> N-(2-Carboxy-3-Chlorophenyl)-Anthranilic Acid [periplasm]. N-(2-Carboxy-3-Chlorophenyl)-Anthranilic Acid  diffusion extracellular to periplasm, no gene assigned.
- H+ [periplasm] + N-(2-Carboxy-3-Chlorophenyl)-Anthranilic Acid [periplasm] => H+ [cytosol] + N-(2-Carboxy-3-Chlorophenyl)-Anthranilic Acid [cytosol]. Glucuronate transport in via proton symport N-(2-Carboxy-3-Chlorophenyl)-Anthranilic Acid, periplasmatic, no gene assigned.
- N-(2-Methyl-3-Chloro-4-Metoxyphenyl)-Anthranilic Acid [extracellular space] <=> N-(2-Methyl-3-Chloro-4-Metoxyphenyl)-Anthranilic Acid [periplasm]. N-(2-Methyl-3-Chloro-4-Metoxyphenyl)-Anthranilic Acid  diffusion extracellular to periplasm, no gene assigned.
- H+ [periplasm] + N-(2-Methyl-3-Chloro-4-Metoxyphenyl)-Anthranilic Acid [periplasm] => H+ [cytosol] + N-(2-Methyl-3-Chloro-4-Metoxyphenyl)-Anthranilic Acid [cytosol]. Glucuronate transport in via proton symport N-(2-Methyl-3-Chloro-4-Metoxyphenyl)-Anthranilic Acid, periplasmatic, no gene assigned.
- Tolfenamic Acid [cytosol] => Tolfenamic Acid [periplasm]. beta-glucuronidase reaction product export Tolfenamic Acid, periplasmatic, no gene assigned.
- Tolfenamic Acid [extracellular space] <=> Tolfenamic Acid [periplasm]. Tolfenamic Acid diffusion extracellular to periplasm, no gene assigned.
- Telmisartan Glucuronide [extracellular space] <=> Telmisartan Glucuronide [periplasm]. Telmisartan Glucuronide diffusion extracellular to periplasm, no gene assigned.
- H+ [periplasm] + Telmisartan Glucuronide [periplasm] => H+ [cytosol] + Telmisartan Glucuronide [cytosol]. Glucuronate transport in via proton symport Telmisartan Glucuronide, periplasmatic, no gene assigned.
- Telmisartan [cytosol] => Telmisartan [periplasm]. beta-glucuronidase reaction product export Telmisartan, periplasmatic, no gene assigned.
- Telmisartan [extracellular space] <=> Telmisartan [periplasm]. Telmisartan diffusion extracellular to periplasm, no gene assigned.
- thiomethyl-conjugate-acetaminophen [cytosol] => thiomethyl-conjugate-acetaminophen [periplasm]. beta-glucuronidase reaction product export thiomethyl-conjugate-acetaminophen, periplasmatic, no gene assigned.
- thiomethyl-conjugate-acetaminophen [extracellular space] <=> thiomethyl-conjugate-acetaminophen [periplasm]. thiomethyl-conjugate-acetaminophen diffusion extracellular to periplasm, no gene assigned.
- Trimethylamine N-oxide [extracellular space] <=> Trimethylamine N-oxide [periplasm]. Trimethylamine N-oxide diffusion extracellular to periplasm, no gene assigned.
- trimethylamine [extracellular space] <=> trimethylamine [periplasm]. trimethylamine diffusion extracellular to periplasm, no gene assigned.
- Tolcapone N-Acetyl Amino Glucuronide [extracellular space] <=> Tolcapone N-Acetyl Amino Glucuronide [periplasm]. Tolcapone N-Acetyl Amino Glucuronide diffusion extracellular to periplasm, no gene assigned.
- H+ [periplasm] + Tolcapone N-Acetyl Amino Glucuronide [periplasm] => H+ [cytosol] + Tolcapone N-Acetyl Amino Glucuronide [cytosol]. Glucuronate transport in via proton symport Tolcapone N-Acetyl Amino Glucuronide, periplasmatic, no gene assigned.
- Tolcapone N-Acetyl Amino Metabolite [cytosol] => Tolcapone N-Acetyl Amino Metabolite [periplasm]. beta-glucuronidase reaction product export Tolcapone N-Acetyl Amino Metabolite, periplasmatic, no gene assigned.
- Tolcapone N-Acetyl Amino Metabolite [extracellular space] <=> Tolcapone N-Acetyl Amino Metabolite [periplasm]. Tolcapone N-Acetyl Amino Metabolite diffusion extracellular to periplasm, no gene assigned.
- Tolcapone Amine Glucuronide [extracellular space] <=> Tolcapone Amine Glucuronide [periplasm]. Tolcapone Amine Glucuronide diffusion extracellular to periplasm, no gene assigned.
- H+ [periplasm] + Tolcapone Amine Glucuronide [periplasm] => H+ [cytosol] + Tolcapone Amine Glucuronide [cytosol]. Glucuronate transport in via proton symport Tolcapone Amine Glucuronide, periplasmatic, no gene assigned.
- Tolcapone Amine Derivative [cytosol] => Tolcapone Amine Derivative [periplasm]. beta-glucuronidase reaction product export Tolcapone Amine Derivative, periplasmatic, no gene assigned.
- Tolcapone Amine Derivative [extracellular space] <=> Tolcapone Amine Derivative [periplasm]. Tolcapone Amine Derivative diffusion extracellular to periplasm, no gene assigned.
- Tolcapone 3-Beta-D-Glucuronide [extracellular space] <=> Tolcapone 3-Beta-D-Glucuronide [periplasm]. Tolcapone 3-Beta-D-Glucuronide diffusion extracellular to periplasm, no gene assigned.
- H+ [periplasm] + Tolcapone 3-Beta-D-Glucuronide [periplasm] => H+ [cytosol] + Tolcapone 3-Beta-D-Glucuronide [cytosol]. Glucuronate transport in via proton symport Tolcapone 3-Beta-D-Glucuronide, periplasmatic, no gene assigned.
- Tolcapone [cytosol] => Tolcapone [periplasm]. beta-glucuronidase reaction product export Tolcapone?Ñ?è, periplasmatic, no gene assigned.
- Tolcapone [extracellular space] <=> Tolcapone [periplasm]. Tolcapone?Ñ?è diffusion extracellular to periplasm, no gene assigned.
- Tempol Hydroxylamine [cytosol] => Tempol Hydroxylamine [periplasm]. beta-glucuronidase reaction product export Tempol Hydroxylamine, periplasmatic, no gene assigned.
- Tempol Hydroxylamine [extracellular space] <=> Tempol Hydroxylamine [periplasm]. Tempol Hydroxylamine diffusion extracellular to periplasm, no gene assigned.
- Tempol 1-O-Glucuronide And 4-O-Glucoside [extracellular space] <=> Tempol 1-O-Glucuronide And 4-O-Glucoside [periplasm]. Tempol 1-O-Glucuronide And 4-O-Glucoside diffusion extracellular to periplasm, no gene assigned.
- H+ [periplasm] + Tempol 1-O-Glucuronide And 4-O-Glucoside [periplasm] => H+ [cytosol] + Tempol 1-O-Glucuronide And 4-O-Glucoside [cytosol]. Glucuronate transport in via proton symport Tempol 1-O-Glucuronide And 4-O-Glucoside, periplasmatic, no gene assigned.
- Tempol 4-O-Glucuronide [extracellular space] <=> Tempol 4-O-Glucuronide [periplasm]. Tempol 4-O-Glucuronide diffusion extracellular to periplasm, no gene assigned.
- H+ [periplasm] + Tempol 4-O-Glucuronide [periplasm] => H+ [cytosol] + Tempol 4-O-Glucuronide [cytosol]. Glucuronate transport in via proton symport Tempol 4-O-Glucuronide, periplasmatic, no gene assigned.
- Tempol 4-O-Glucoside [cytosol] => Tempol 4-O-Glucoside [periplasm]. beta-glucuronidase reaction product export Tempol 4-O-Glucoside, periplasmatic, no gene assigned.
- Tempol 4-O-Glucoside [extracellular space] <=> Tempol 4-O-Glucoside [periplasm]. Tempol 4-O-Glucoside diffusion extracellular to periplasm, no gene assigned.
- Trehalose [extracellular space] <=> Trehalose [periplasm]. Trehalose diffusion extracellular to periplasm, no gene assigned.
- Phosphoenolpyruvate [cytosol] + Trehalose [periplasm] => Pyruvate [cytosol] + alpha,alpha-Trehalose 6-phosphate [cytosol]. trehalose transport via PEP:Pyr PTS, periplasmatic (EC 2.7.1.69), no gene assigned.
- L-tryptophan [extracellular space] <=> L-tryptophan [periplasm]. L-tryptophan diffusion extracellular to periplasm, no gene assigned.
- H+ [periplasm] + L-tryptophan [periplasm] <=> H+ [cytosol] + L-tryptophan [cytosol]. L-tryptophan reversible transport via proton symport, periplasmatic, no gene assigned.
- thiomethyl-sulphoxide-acetaminophen-glucuronide [extracellular space] <=> thiomethyl-sulphoxide-acetaminophen-glucuronide [periplasm]. thiomethyl-sulphoxide-acetaminophen-glucuronide diffusion extracellular to periplasm, no gene assigned.
- H+ [periplasm] + thiomethyl-sulphoxide-acetaminophen-glucuronide [periplasm] => H+ [cytosol] + thiomethyl-sulphoxide-acetaminophen-glucuronide [cytosol]. Glucuronate transport in via proton symport thiomethyl-sulphoxide-acetaminophen-glucuronide, periplasmatic, no gene assigned.
- thiosulfate(2-) [extracellular space] <=> thiosulfate(2-) [periplasm]. thiosulfate(2-) diffusion extracellular to periplasm, no gene assigned.
- ATP [cytosol] + H2O [cytosol] + thiosulfate(2-) [periplasm] => ADP [cytosol] + H+ [cytosol] + phosphate [cytosol] + thiosulfate(2-) [cytosol]. thiosulfate transport via ABC system, periplasmatic (EC 3.6.3.25), no gene assigned.
- tetradecanoate (n-C14:0) [extracellular space] <=> tetradecanoate (n-C14:0) [periplasm]. tetradecanoate (n-C14:0) diffusion extracellular to periplasm, no gene assigned.
- H+ [periplasm] + tetradecanoate (n-C14:0) [periplasm] => H+ [cytosol] + tetradecanoate (n-C14:0) [cytosol]. Tetradecanoate transport via proton symport, periplasmatic, no gene assigned.
- L-tyrosine [extracellular space] <=> L-tyrosine [periplasm]. L-tyrosine diffusion extracellular to periplasm, no gene assigned.
- H+ [periplasm] + L-tyrosine [periplasm] <=> H+ [cytosol] + L-tyrosine [cytosol]. L-tyrosine reversible transport via proton symport, periplasmatic, no gene assigned.
- uracil [extracellular space] <=> uracil [periplasm]. uracil diffusion extracellular to periplasm, no gene assigned.
- H+ [periplasm] + uracil [periplasm] => H+ [cytosol] + uracil [cytosol]. uracil transport in via proton symport, periplasmatic, no gene assigned.
- Uridine [extracellular space] <=> Uridine [periplasm]. Uridine diffusion extracellular to periplasm, no gene assigned.
- H+ [periplasm] + Uridine [periplasm] <=> H+ [cytosol] + Uridine [cytosol]. Uridine Transport in via Proton Symport Reversible, periplasmatic, no gene assigned.
- Sodium [periplasm] + Uridine [periplasm] => Sodium [cytosol] + Uridine [cytosol]. Uridine Transport in via Sodium Symport, periplasmatic, no gene assigned.
- L-valine [extracellular space] <=> L-valine [periplasm]. L-valine diffusion extracellular to periplasm, no gene assigned.
- ATP [cytosol] + H2O [cytosol] + L-valine [periplasm] => ADP [cytosol] + H+ [cytosol] + phosphate [cytosol] + L-valine [cytosol]. L-valine transport via ABC system, periplasmatic, no gene assigned.
- H+ [periplasm] + L-valine [periplasm] <=> H+ [cytosol] + L-valine [cytosol]. L-valine reversible transport via proton symport, periplasmatic, no gene assigned.
- Sodium [periplasm] + L-valine [periplasm] => Sodium [cytosol] + L-valine [cytosol]. L-Valine Transport in via Sodium Symport, periplasmatic, no gene assigned.
- Xanthine [extracellular space] <=> Xanthine [periplasm]. Xanthine diffusion extracellular to periplasm, no gene assigned.
- H+ [periplasm] + Xanthine [periplasm] => H+ [cytosol] + Xanthine [cytosol]. xanthine transport in via proton symport, periplasmatic, no gene assigned.
- aldehydo-D-xylose [extracellular space] <=> aldehydo-D-xylose [periplasm]. aldehydo-D-xylose diffusion extracellular to periplasm, no gene assigned.
- ATP [cytosol] + H2O [cytosol] + aldehydo-D-xylose [periplasm] => ADP [cytosol] + H+ [cytosol] + phosphate [cytosol] + aldehydo-D-xylose [cytosol]. D-xylose transport via ABC system, periplasmatic, no gene assigned.
- aldehydo-D-xylose [periplasm] <=> aldehydo-D-xylose [cytosol]. D-Xylose Reversible Transport, periplasmatic, no gene assigned.
- Zinc [extracellular space] <=> Zinc [periplasm]. Zinc diffusion extracellular to periplasm, no gene assigned.
- ATP [cytosol] + H2O [cytosol] + Zinc [periplasm] => ADP [cytosol] + H+ [cytosol] + phosphate [cytosol] + Zinc [cytosol]. zinc transport via ABC system, periplasmatic (EC 3.6.3.5), no gene assigned.

Subsystem: Transport, periplasmatic